Transport in Ehrlichia chaffeensis str. West Paces
Subsystem of 1249650.3 (emmamglass/ProbioticsAndWomensHealth), a genome-scale metabolic model of Ehrlichia chaffeensis str. West Paces. It holds 41 reactions.
The model file names no subsystems; reactions are grouped by the subsystem or pathway that their identifiers have in BiGG, VMH, KEGG or MetaCyc, so a group may be only a fragment of its pathway.

1. cobalt (Co+2) transport out via proton antiport (periplasm) (rxn08240_c)
   H+ [extracellular] + Co2+ [extracellular] ⇌ H+ [cytosol] + Co2+ [cytosol]

2. Oxalate transport via proton symport (rxn12615_c)
   Oxalate [extracellular] + 2 H+ [extracellular] ⇌ Oxalate [cytosol] + 2 H+ [cytosol]

3. calcium (Ca+2) transport via diffusion (extracellular to periplasm) (rxn08186_c)
   Ca2+ [extracellular] ⇌ Ca2+ [cytosol]

4. TRANS-RXN-227.cm (rxn29082_c)
   Citrulline [extracellular] ⇌ Citrulline [cytosol]

5. magnesium transport in/out via permease (no H+) (rxn05616_c), EC 1.A.35.-.-
   Mg [extracellular] ⇌ Mg [cytosol]

6. Light_rxn_2 (rxn31585_c)
   3 Phosphate [extracellular] + 3 ADP [cytosol] + 14 H+ [extracellular] ⇌ 3 H2O [cytosol] + 3 ATP [cytosol] + 11 H+ [cytosol]

7. deoxycytidine transport via diffusion (extracellular to periplasm) (rxn08317_c)
   Deoxycytidine [extracellular] ⇌ Deoxycytidine [cytosol]

8. Cotransport of L-phenylalanine and H+ (rxn40745_c)
   2 L-Phenylalanine [extracellular] + 2 H+ [extracellular] ⇌ 2 L-Phenylalanine [cytosol] + 2 H+ [cytosol]

9. manganese transport in via permease (no H+) (rxn08947_c)
   Mn2+ [extracellular] ⇌ Mn2+ [cytosol]

10. sulfate transport via sodium symport (rxn12811_c)
   Sulfate [extracellular] + 2 Na+ [extracellular] ⇌ Sulfate [cytosol] + 2 Na+ [cytosol]

11. nitrite Reductase (Ubiquinole-8, periplasm) (rxn09018_c)
   3 Ubiquinol-8 [extracellular] + H+ [extracellular] + Nitrite [extracellular] → 2 H2O [cytosol] + NH3 [cytosol] + 3 Ubiquinone-8 [cytosol]

12. Folate Transport (Plasma Membrane) (rxn29888_c)
   Folate [extracellular] ⇌ Folate [cytosol]

13. L-proline transport via diffusion (extracellular to periplasm) (rxn09193_c)
   L-Proline [extracellular] ⇌ L-Proline [cytosol]

14. Cotransport of L-leucine and H+ (rxn46214_c)
   2 L-Leucine [extracellular] + 2 H+ [extracellular] ⇌ 2 H+ [cytosol] + 2 L-Leucine [cytosol]

15. Pantothenate transport via diffusion (extracellular to periplasm) (rxn09166_c)
   PAN [extracellular] ⇌ PAN [cytosol]

16. Trithionate Reductase (rxn30532_c)
   Trithionate [extracellular] + Ubiquinol-8 [extracellular] ⇌ Sulfite [cytosol] + H2S2O3 [cytosol] + Ubiquinone-8 [cytosol]

17. tryptophan uptake (rxn05222_c)
   L-Tryptophan [extracellular] ⇌ L-Tryptophan [cytosol]

18. D-Alanine transport via diffusion (extracellular to periplasm) (rxn08302_c)
   D-Alanine [extracellular] ⇌ D-Alanine [cytosol]

19. Cotransport of L-alanine and H+ (rxn47859_c)
   2 L-Alanine [extracellular] + 2 H+ [extracellular] ⇌ 2 L-Alanine [cytosol] + 2 H+ [cytosol]

20. Chloride/Proton Antiport (rxn08233_c)
   2 Cl- [extracellular] + H+ [extracellular] ⇌ H+ [cytosol] + 2 Cl- [cytosol]

21. deoxyadenosine transport via diffusion (extracellular to periplasm) (rxn08293_c)
   Deoxyadenosine [extracellular] ⇌ Deoxyadenosine [cytosol]

22. Cotransport of L-methionine and H+ (rxn47471_c)
   2 L-Methionine [extracellular] + 2 H+ [extracellular] ⇌ 2 L-Methionine [cytosol] + 2 H+ [cytosol]

23. L-tyrosine transport via diffusion (extracellular to periplasm) (rxn09339_c)
   L-Tyrosine [extracellular] ⇌ L-Tyrosine [cytosol]

24. Cotransport of L-histidine and H+ (rxn44825_c)
   2 H+ [extracellular] + 2 L-Histidine [extracellular] ⇌ 2 H+ [cytosol] + 2 L-Histidine [cytosol]

25. TRANS-RXN0-205.cp (rxn29112_c)
   Pyridoxol [extracellular] ⇌ Pyridoxol [cytosol]

26. Thiamine transport via diffusion (extracellular to periplasm) (rxn09300_c)
   Thiamin [extracellular] ⇌ Thiamin [cytosol]

27. TRANS-RXN0-240.cp (rxn29122_c)
   BIOT [extracellular] ⇌ BIOT [cytosol]

28. Light_rxn_1 (rxn31584_c)
   2 NADPH [cytosol] + O2 [cytosol] + 14 H+ [cytosol] → 2 H2O [extracellular] + 2 NADP [cytosol] + 12 H+ [extracellular]

29. Riboflavin permease (rxn05224_c)
   Riboflavin [extracellular] ⇌ Riboflavin [cytosol]

30. Trans-Rxnbwi-115362.Ce.Maizeexp.Val_Val (rxn05245_c)
   L-Valine [extracellular] ⇌ L-Valine [cytosol]

31. Nicotinamide Transport (rxn10867_c)
   Nicotinamide [extracellular] ⇌ Nicotinamide [cytosol]

32. aspartate-glutamate peroxisomal shuttle (rxn09865_c)
   L-Glutamate [extracellular] + L-Aspartate [extracellular] ⇌ L-Glutamate [cytosol] + L-Aspartate [cytosol]

33. Cotransport of L-serine and H+ (rxn42988_c)
   2 L-Serine [extracellular] + 2 H+ [extracellular] ⇌ 2 L-Serine [cytosol] + 2 H+ [cytosol]

34. Cotransport of L-glycine and H+ (rxn42058_c)
   2 Glycine [extracellular] + 2 H+ [extracellular] ⇌ 2 Glycine [cytosol] + 2 H+ [cytosol]

35. Trans-Rxnbwi-115637.Ce.Maizeexp.Asn_Asn (rxn05508_c)
   H+ [extracellular] + L-Asparagine [extracellular] ⇌ H+ [cytosol] + L-Asparagine [cytosol]

36. L-Isoleucine Transport In Via Sodium Symport (rxn05241_c)
   L-Isoleucine [extracellular] + Na+ [extracellular] ⇌ L-Isoleucine [cytosol] + Na+ [cytosol]

37. D-Glucose Transport Via Pep:Pyr Pts (rxn05226_c)
   D-Glucose [extracellular] + Phosphoenolpyruvate [cytosol] → Pyruvate [cytosol] + D-glucose-6-phosphate [cytosol]

38. Atp Phosphohydrolase (Polar-Amino-Acid-Importing) (rxn05169_c), EC 3.6.3.21
   L-Threonine [extracellular] + H2O [extracellular] + ATP [cytosol] → ADP [cytosol] + Phosphate [cytosol] + H+ [cytosol] + L-Threonine [cytosol]

39. Atp Phosphohydrolase (Polar-Amino-Acid-Importing) (rxn05151_c), EC 3.6.3.21
   L-Lysine [extracellular] + H2O [extracellular] + ATP [cytosol] → ADP [cytosol] + Phosphate [cytosol] + L-Lysine [cytosol] + H+ [cytosol]

40. sodium independent glutamine/arginine exchange (rxn27379_c)
   L-Arginine [extracellular] + L-Glutamine [extracellular] ⇌ L-Arginine [cytosol] + L-Glutamine [cytosol]

41. Cotransport of L-cysteine and H+ (rxn47074_c)
   2 H+ [extracellular] + 2 L-Cysteine [extracellular] ⇌ 2 H+ [cytosol] + 2 L-Cysteine [cytosol]